iUMN146_1321 (pascalaldo/bigg_models_data): Exchange and demand reactions
Organism: an organism or community that the file does not name
219 reactions.

Boundary reactions, cytosol, leaves the system: p-Cresol; Aminoacetaldehyde; (2R,4S)-2-methyl-2,3,3,4-tetrahydroxytetrahydrofuran; Oxamate.
Boundary reactions, extracellular space, leaves the system: (R)-Propane-1,2-diol; (S)-Propane-1,2-diol; 1,4-alpha-D-glucan; 2',3'-Cyclic AMP; 2',3'-Cyclic CMP; 2',3'-Cyclic GMP; 2',3'-Cyclic UMP; 2,3-diaminopropionate; meso-2,6-Diaminoheptanedioate; 3,4-Dihydroxyphenylacetaldehyde; 3'-AMP; 3'-cmp; 3'-GMP; 3-hydroxycinnamic acid; 3-Hydroxypropanoate; 3-(3-hydroxy-phenyl)propionate; 3'-UMP; 5-Dehydro-D-gluconate; 5-Methylthio-D-ribose; L-alanine-D-glutamate; L-alanine-D-glutamate-meso-2,6-diaminoheptanedioate; L-alanine-D-glutamate-meso-2,6-diaminoheptanedioate-D-alanine; L-alanine-L-glutamate; N-Acetyl-D-galactosamine 1-phosphate; N-Acetyl-D-glucosamine 1-phosphate; N-Acetylmuramate; 4-Amino-4-deoxy-L-arabinose modified core oligosaccharide lipid A; O-Acetyl-L-serine; silver; Agmatine; beta-Alanine; D-Alanine; L-Alanine; D-Allose; N-Acetyl-D-glucosamine(anhydrous)N-Acetylmuramic acid; L-Arabinose; aerobactin minus Fe3; Aerobactin; L-Arginine; L-Ascorbate; L-Asparagine; L-Aspartate; Chloramphenicol; core oligosaccharide lipid A; core oligosaccharide lipid A diphosphate; coprogen; coprogen unloaded (no Fe(III)); D-Carnitine; Cu+; Hydrogen cyanide; D-Cysteine; L-Cysteine; Deoxyadenosine; dAMP; Decanoate (n-C10:0); dCMP; dGMP; Dihydroxyacetone; dIMP; doxorubicin; dUMP; (enterobacterial common antigen)x4 core oligosaccharide lipid A; phosphoethanolamine KDO(2)-lipid (A); Enterochelin; D-Fructose 6-phosphate; Fe(III)dicitrate; ferric 2,3-dihydroxybenzoylserine; Fe(III)hydroxamate; Fe(III)hydoxamate, unloaded; Ferrichrome minus Fe(III); Fe-enterobactin; ferroxamine; ferroxamine minus Fe(3); fructoselysine; L-Fucose; fusidic acid; D-Glucose 1-phosphate; sn-Glycero-3-phosphocholine; sn-Glycero-3-phosphoethanolamine; Glycerophosphoglycerol; sn-Glycero-3-phospho-1-inositol; Glycerophosphoserine; beta D-Galactose; alpha-D-Galactose 1-phosphate; D-Galactarate; D-Galactonate; L-Galactonate; D-Glucosamine 6-phosphate; GDP; D-Glucuronate 1-phosphate; L-Glutamine; L-Glutamate; D-Glyceraldehyde; (R)-Glycerate; Glycerol 2-phosphate; GMP; hepta-acylated core oligosaccharide lipid A (E. coli); hepta-acylated KDO(2)-lipid (A); Hexadecenoate (n-C16:1); L-Histidine; L-Homoserine; Hexanoate (n-C6:0); L-Idonate; L-Isoleucine; IMP; KDO(2)-lipid IV(A); D-Lactate; L-Lactate; L-Leucine; KDO(2)-lipid (A); cold adapted KDO(2)-lipid (A); Lipoate; L-Lysine; L-Lyxose; D-Malate; L-Malate; Maltopentaose; Maltotetraose; 2(alpha-D-Mannosyl)-D-glycerate; D-Methionine; L-Methionine; L-methionine-R-sulfoxide; L-Methionine Sulfoxide; minocycline; myo-Inositol hexakisphosphate; S-Methyl-L-methionine; novobiocin; (O16 antigen)x4 core oligosaccharide lipid A; Superoxide anion; octanoate (n-C8:0); Phenylacetaldehyde; L-Phenylalanine; (R)-Pantothenate; L-Proline; L-Prolinylglycine; psicoselysine; O-Phospho-L-serine; Quinate; alpha-D-Ribose 5-phosphate; rifampin; D-Ribose; D-Sorbitol; D-Serine; L-Serine; sulfur dioxide; D-tartrate; L-tartrate; Thiocyanate; L-Threonine; L-Threonine O-3-phosphate.
Boundary reactions, extracellular space, leaves the system: L-Tryptophan; tetradecenoate (n-C14:1); tetracycline; L-Tyrosine; Phosphotyrosine; UDP-N-acetyl-D-glucosamine; UDP-N-acetyl-D-galactosamine; UDPglucose; UDPgalactose; UDP-D-glucuronate; UMP; L-Valine; Xanthosine 5'-phosphate; D-Xylose; L-Xylulose; Ferrioxamine-B; tricarballylate; Trithionate; 4-Hydroxy-L-threonine; Ferrioxamine-E-fe; Ferrioxamine-E; Phosphoenolpyruvate; 2-3-dihydroxybenzoylserine trimer; Salmochelin-S4; D-Tagatose; Salmochelin-S2-Fe-III; L-Cystine; 2-3-dihydroxybenzoylserine trimer-Fe-III; Ferrioxamine-B-fe; Salmochelin-S4-Fe-III; D-Glycerate-2-phosphate; Formamide; Membrane LPS mixture; Salmochelin-SX; 2-Aminoethylphosphonate; Isocitrate; O-antigen-x20-core-oligosaccharide-lipid-A; residual-atoms-of-reaction-DMBZIDSYN; Salmochelin-S2; N-Ribosylnicotinamide; Aminoimidazole-riboside; 1-deoxy-D-xylulose; 3-Phospho-D-glycerate; Undecaprenyl diphosphate galactose-rhamnose-mannose-abequose; Ferrioxamine-G-fe; Undecaprenyl diphosphate galactose-rhamnose-mannose-abequose-acetyl; L-gulonate; Ferrioxamine-G; Ribitol; D-Arabitol; Iron; KO-KDO-LIPID A; 3 Hydroxyphenylacetic acid; O6 antigen x4 core oligosaccharide lipid A; 3 Nitrotyramine; 6 Aminopenicillanic acid; 4 Hydroxyphenylacetic acid; Penicillin G; D-Arabinose; 4-Hydroxyphenylacetate.
Boundary reactions, extracellular space, both ways: D-Glucose; selenite; tungstate.
Boundary reactions, extracellular space, closed by default: Chitobiose.
Boundary reactions, periplasm, leaves the system: 2 3 2'3' Tetrakis beta hydroxymyristoyl D glucosaminyl 1 6 beta D glucosamine 1 4' bisphosphate.